One subsystem of Leptolyngbya_sp.O-77 (paromita98/RECONSTRUCTION-OF-GENOME-SCALE-METABOLIC-MODEL), a genome-scale metabolic model of an organism or community that the file does not name: 18 reactions and 2 genes.

1. Tryptamine:oxygen oxidoreductase(deaminating)(flavin-containing), EC 1.4.3.22
   H2O + O2 + Tryptamine -> NH3 + H2O2 + Indoleacetaldehyde  (cytosol)
   Genes: NZ_AP017367_1_2337807_2335879 or NZ_AP017367_1_3913643_3914974

2. Tyramine:oxygen oxidoreductase(deaminating)(flavin-containing), EC 1.4.3.21, 1.4.3.4, 1.4.3.9
   H2O + O2 + Tyramine -> NH3 + H2O2 + 4-Hydroxyphenylacetaldehyde  (cytosol)
   Genes: NZ_AP017367_1_2337807_2335879 or NZ_AP017367_1_3913643_3914974

3. Aminoacetone:oxygen oxidoreductase(deaminating)(flavin-containing), EC 1.4.3.21, 1.4.3.4, 1.4.3.9
   H2O + O2 + Aminoacetone -> NH3 + 2-Oxopropanal + H2O2  (cytosol)
   Genes: NZ_AP017367_1_2337807_2335879 or NZ_AP017367_1_3913643_3914974

4. 4-[(1R)-2-Amino-1-hydroxyethyl]-1,2-benzenediol:oxygen oxidoreductase(deaminating)(flavin-containing), EC 1.4.3.21, 1.4.3.4, 1.4.3.9
   H2O + O2 + Arterenol -> NH3 + H2O2 + 3,4-Dihydroxymandelaldehyde  (cytosol)
   Genes: NZ_AP017367_1_2337807_2335879 or NZ_AP017367_1_3913643_3914974

5. Phenethylamine:oxygen oxidoreductase (deaminating), EC 1.4.3.21, 1.4.3.4, 1.4.3.9
   H2O + O2 + Phenethylamine -> NH3 + H2O2 + alpha-Tolualdehyde  (cytosol)
   Genes: NZ_AP017367_1_2337807_2335879 or NZ_AP017367_1_3913643_3914974

6. 5-Hydroxytryptamine:oxygen oxidoreductase(deaminating)(flavin-containing), EC 1.4.3.21, 1.4.3.4, 1.4.3.9
   H2O + O2 + Serotonin -> NH3 + H2O2 + 5-Hydroxyindoleacetaldehyde  (cytosol)
   Genes: NZ_AP017367_1_2337807_2335879 or NZ_AP017367_1_3913643_3914974

7. 4-[(1R)-1-Hydroxy-2-(methylamino)ethyl]-1,2-benzenediol:oxygen oxidoreductase(deaminating)(flavin-containing), EC 1.4.3.21, 1.4.3.4, 1.4.3.9
   H2O + O2 + L-Adrenaline -> H2O2 + Methanamine + 3,4-Dihydroxymandelaldehyde  (cytosol)
   Genes: NZ_AP017367_1_2337807_2335879 or NZ_AP017367_1_3913643_3914974

8. N-Acetylputrescine:oxygen oxidoreductase(deaminating)(flavin-containing), EC 1.4.3.21, 1.4.3.4, 1.4.3.9
   H2O + O2 + N-Acetylputrescine -> NH3 + H2O2 + N4-Acetylaminobutanal  (cytosol)
   Genes: NZ_AP017367_1_2337807_2335879 or NZ_AP017367_1_3913643_3914974

9. 4-(2-Aminoethyl)-1,2-benzenediol:oxygen oxidoreductase(deaminating)(flavin-containing), EC 1.4.3.21, 1.4.3.4, 1.4.3.9
   H2O + O2 + Dopamine -> NH3 + H2O2 + Protocatechuatealdehyde  (cytosol)
   Genes: NZ_AP017367_1_2337807_2335879 or NZ_AP017367_1_3913643_3914974

10. N-Methylhistamine:oxygen oxidoreductase (deaminating) (copper-containing), EC 1.4.3.21, 1.4.3.4, 1.4.3.9
   H2O + O2 + 3-Methylhistamine -> NH3 + H2O2 + Methylimidazoleacetaldehyde  (cytosol)
   Genes: NZ_AP017367_1_2337807_2335879 or NZ_AP017367_1_3913643_3914974

11. 3-Methoxytyramine:oxygen oxidoreductase (deaminating) (copper-containing), EC 1.4.3.21, 1.4.3.4, 1.4.3.9
   H2O + O2 + 3-Methoxytyramine -> NH3 + H2O2 + 3-Methoxy-4-hydroxyphenylacetaldehyde  (cytosol)
   Genes: NZ_AP017367_1_2337807_2335879 or NZ_AP017367_1_3913643_3914974

12. L-Normetanephrine:oxygen oxidoreductase (deaminating) (copper-containing), EC 1.4.3.21, 1.4.3.4, 1.4.3.9
   H2O + O2 + L-Normetanephrine -> NH3 + H2O2 + 3-Methoxy-4-hydroxyphenylglycolaldehyde  (cytosol)
   Genes: NZ_AP017367_1_2337807_2335879 or NZ_AP017367_1_3913643_3914974

13. L-Metanephrine:oxygen oxidoreductase (deaminating) (flavin-containing), EC 1.4.3.21, 1.4.3.4, 1.4.3.9
   H2O + O2 + L-Metanephrine -> H2O2 + Methanamine + 3-Methoxy-4-hydroxyphenylglycolaldehyde  (cytosol)
   Genes: NZ_AP017367_1_2337807_2335879 or NZ_AP017367_1_3913643_3914974

14. 3-Hydroxykynurenamine:oxygen oxidoreductase(deaminating)(flavin-containing), EC 1.4.3.21, 1.4.3.4, 1.4.3.9
   O2 + 3-Hydroxykynurenamine -> NH3 + H2O2 + Quinoline-4,8-diol  (cytosol)
   Genes: NZ_AP017367_1_2337807_2335879 or NZ_AP017367_1_3913643_3914974

15. 5-Hydroxykynurenamine:oxygen oxidoreductase(deaminating)(flavin-containing), EC 1.4.3.21, 1.4.3.4, 1.4.3.9
   O2 + 5-Hydroxykynurenamine -> NH3 + H2O2 + Quinoline-4,6-diol  (cytosol)
   Genes: NZ_AP017367_1_2337807_2335879 or NZ_AP017367_1_3913643_3914974

16. didemethylcitalopram:oxygen oxidoreductase(deaminating)(flavin-containing), EC 1.4.3.21, 1.4.3.4, 1.4.3.9
   H2O + O2 + Didemethylcitalopram -> NH3 + H2O2 + Citalopram aldehyde  (cytosol)
   Genes: NZ_AP017367_1_2337807_2335879 or NZ_AP017367_1_3913643_3914974

17. Citalopram:oxygen oxidoreductase(deaminating)(flavin-containing), EC 1.4.3.21, 1.4.3.4, 1.4.3.9
   H2O + O2 + Citalopram -> H2O2 + (CH3)2NH + Citalopram aldehyde  (cytosol)
   Genes: NZ_AP017367_1_2337807_2335879 or NZ_AP017367_1_3913643_3914974

18. Demethylcitalopram:oxygen oxidoreductase(deaminating)(flavin-containing), EC 1.4.3.21, 1.4.3.4, 1.4.3.9
   H2O + O2 + Demethylcitalopram -> H2O2 + Methanamine + Citalopram aldehyde  (cytosol)
   Genes: NZ_AP017367_1_2337807_2335879 or NZ_AP017367_1_3913643_3914974

Genes: NZ_AP017367_1_2337807_2335879, NZ_AP017367_1_3913643_3914974

Subsystem: L-tryptophan degradation VI (via tryptamine)